# Cardiolipin Biosynthesis CL(i-12:0/i-18:0/25:0/25:0) (SMP0461754)

Organism: Homo sapiens
Category: Metabolite Pathway / Metabolic

## Summary
Cardiolipin (CL) is an important component of the inner mitochondrial membrane where it constitutes about 20% of the total lipid composition. It is essential for the optimal function of numerous enzymes that are involved in mitochondrial energy metabolism (Wikipedia). Cardiolipin biosynthesis occurs mainly in the mitochondria, but there also exists an alternative synthesis route for CDP-diacylglycerol that takes place in the endoplasmic reticulum. This second route may supplement this pathway. All membrane-localized enzymes are coloured dark green in the image. First, dihydroxyacetone phosphate (or glycerone phosphate) from glycolysis is used by the cytosolic enzyme glycerol-3-phosphate dehydrogenase [NAD(+)] to synthesize sn-glycerol 3-phosphate. Second, the mitochondrial outer membrane enzyme glycerol-3-phosphate acyltransferase esterifies an acyl-group to the sn-1 position of sn-glycerol 3-phosphate to form 1-acyl-sn-glycerol 3-phosphate (lysophosphatidic acid or LPA). Third, the enzyme 1-acyl-sn-glycerol-3-phosphate acyltransferase converts LPA into phosphatidic acid (PA or 1,2-diacyl-sn-glycerol 3-phosphate) by esterifying an acyl-group to the sn-2 position of the glycerol backbone. PA is then transferred to the inner mitochondrial membrane to continue cardiolipin synthesis. Fourth, magnesium-dependent phosphatidate cytidylyltransferase catalyzes the conversion of PA into CDP-diacylglycerol. Fifth, CDP-diacylglycerol--glycerol-3-phosphate 3-phosphatidyltransferase synthesizes phosphatidylglycerophosphate (PGP). Sixth, phosphatidylglycerophosphatase and protein-tyrosine phosphatase dephosphorylates PGP to form phosphatidylglycerol (PG). Last, cardiolipin synthase catalyzes the synthesis of cardiolipin by transferring a phosphatidyl group from a second CDP-diacylglycerol to PG. It requires a divalent metal cation cofactor.

## Proteins
Glycerol-3-phosphate dehydrogenase [NAD(+)], cytoplasmic (GPD1, P21695); 1-Acyl-sn-glycerol-3-phosphate acyltransferase epsilon (AGPAT5, Q9NUQ2); Phosphatidate cytidylyltransferase 2 (CDS2, O95674); CDP-diacylglycerol--glycerol-3-phosphate 3-phosphatidyltransferase, mitochondrial (PGS1, Q32NB8); Phosphatidylglycerophosphatase and protein-tyrosine phosphatase 1 (PTPMT1, Q8WUK0); Cardiolipin synthase (CRLS1, Q9UJA2); Glycerol-3-phosphate acyltransferase

## Genes in the diagram
GPAM

## Metabolites
CDP-DG(25:0/25:0); CDP-DG(i-12:0/i-18:0); Coenzyme A; Cytidine monophosphate; Cytidine triphosphate; Dihydroxyacetone phosphate; Glycerol 3-phosphate; Hydrogen Ion; Isododecanoyl-CoA; Isooctadecanoyl-CoA; LysoPA(i-12:0/0:0); NAD; NADH; PA(i-12:0/i-18:0); PG(16:0/16:0); PGP(i-12:0/i-18:0); Phosphate; Pyrophosphate; Water

## Reactions among these elements
1. Dihydroxyacetone phosphate + NADH => Glycerol 3-phosphate + NAD; catalysed by Glycerol-3-phosphate dehydrogenase [NAD(+)], cytoplasmic (GPD1)
2. Isododecanoyl-CoA + Glycerol 3-phosphate => Coenzyme A + LysoPA(i-12:0/0:0); catalysed by Glycerol-3-phosphate acyltransferase (GPAM)
3. LysoPA(i-12:0/0:0) + Isooctadecanoyl-CoA => PA(i-12:0/i-18:0) + Coenzyme A; catalysed by 1-Acyl-sn-glycerol-3-phosphate acyltransferase epsilon (AGPAT5)
4. Cytidine triphosphate + PA(i-12:0/i-18:0) => Pyrophosphate + CDP-DG(i-12:0/i-18:0); catalysed by Phosphatidate cytidylyltransferase 2 (CDS2)
5. CDP-DG(i-12:0/i-18:0) + Glycerol 3-phosphate => PGP(i-12:0/i-18:0) + Cytidine monophosphate; catalysed by CDP-diacylglycerol--glycerol-3-phosphate 3-phosphatidyltransferase, mitochondrial (PGS1)

## References
PMID 16678169, PMID 21173190, PMID 22409430, PMID 18238778, PMID 24549054, PMID 7772607, PMID 14702039, PMID 17974005